iJNP4SB_ME (SBGlab/PET2PHA): Cofactor and Prosthetic Group Biosynthesis Nicotinamide Biosynthesis
Organism: Pseudomonas putida KT2440
13 reactions and 8 genes.

1. L aspartate oxidase (ASPO1), EC 1.4.3.16, 1.4.3.2
   H2O + O2 + L_Aspartate -> Ammonium + Hydrogen_peroxide + Oxaloacetate  (cytosol)
   Genes: PP_1426

2. L aspartate oxidase (ASPO3)
   L_Aspartate + Ubiquinone_8 -> H + Iminoaspartate + Ubiquinol_8  (cytosol)
   Genes: PP_1426

3. quinolinate synthase (QULNS), EC 2.5.1.72
   Iminoaspartate + Dihydroxyacetone_phosphate -> 2 H2O + Phosphate + Quinolinate  (cytosol)
   Genes: PP_1231

4. nicotinate nucleotide diphosphorylase carboxylating (NNDPR), EC 2.4.2.19
   2 H + 5 Phospho alpha D ribose 1 diphosphate + Quinolinate -> CO2 + Diphosphate + Nicotinate D ribonucleotide  (cytosol)
   Genes: PP_0787

5. nicotinate nucleotide adenylyltransferase (NNATr), EC 2.7.7.1, 2.7.7.18
   ATP + H + Nicotinate D ribonucleotide <-> Diphosphate + Deamino_NAD  (cytosol)
   Genes: PP_4810

6. NAD synthase nh3 (NADS1), EC 6.3.1.5, 6.3.5.1
   ATP + Ammonium + Deamino_NAD -> H + NAD+ + AMP + Diphosphate  (cytosol)
   Genes: PP_4869

7. L aspartate oxidase (ASPO5), EC 1.5.99
   Fumarate + L_Aspartate -> H + Succinate + Iminoaspartate  (cytosol)
   Genes: PP_1426

8. L aspartate oxidase (ASPO6), EC 1.4.3.16
   O2 + L_Aspartate -> H + Hydrogen_peroxide + Iminoaspartate  (cytosol)
   Genes: PP_1426

9. NAD diphosphatase (NADDP), EC 3.6.1.22, 3.6.1.9
   H2O + NAD+ -> 2 H + AMP + NMN  (cytosol)
   Genes: PP_4029

10. nicotinamide nucleotide adenylyltransferase (NMNAT), EC 2.7.7.1, 2.7.7.18
   ATP + H + NMN -> NAD+ + Diphosphate  (cytosol)
   Genes: PP_4810

11. nicotinamide nucleotide amidase (NMNDA), EC 3.5.1.42
   H2O + NMN -> Ammonium + Nicotinate D ribonucleotide  (cytosol)

12. NAD kinase (NADK), EC 2.7.1.23
   ATP + NAD+ -> ADP + H + NADP+  (cytosol)
   Genes: PP_2012

13. nicotinic acid mononucleotide pyrophosphorylase (NAMNPP), EC 6.3.4.21
   ATP + H2O + 5 Phospho alpha D ribose 1 diphosphate + Nicotinate -> ADP + Phosphate + Diphosphate + Nicotinate D ribonucleotide  (cytosol)
   Genes: PP_4868